L-citrulline biosynthesis in an organism or community that the file does not name
Subsystem of metaCycRxns (SysBioChalmers/RAVEN), a genome-scale metabolic model of an organism or community that the file does not name. It holds 8 reactions.

1. L-Arginine amidinohydrolase, EC 3.5.3.1
   L-Arginine + H2O <-> Ornithine + Urea

2. Ornithine--oxo-glutarate aminotransferase, EC 2.6.1.13
   2-Oxoglutarate + Ornithine <-> L-Glutamate + L-Glutamate5-semialdehyde

3. ATP:L-glutamate 5-phosphotransferase, EC 2.7.2.11
   ATP + L-Glutamate -> ADP + L-Glutamyl 5-phosphate

4. L-Glutamate-5-semialdehyde:NADP+ 5-oxidoreductase (phosphorylationg), EC 1.2.1.41
   L-Glutamyl 5-phosphate + NADPH + H+ -> L-Glutamate5-semialdehyde + NADP + Phosphate

5. L-glutamate 5-semialdehyde dehydratase (spontaneous)
   1-Pyrroline-5-carboxylate + H+ + H2O <-> L-Glutamate5-semialdehyde

6. Carbamoyl-phosphate:L-ornithine carbamoyltransferase, EC 2.1.3.3
   Carbamoylphosphate + Ornithine <-> Citrulline + H+ + Phosphate

7. RXN-14903, EC 1.5.5.2
   ETR-Quinones + L-Proline -> ETR-Quinols + 1-Pyrroline-5-carboxylate + H+

8. L-Glutamine amidohydrolase, EC 3.5.1.38, 3.5.1.2
   L-Glutamine + H2O -> NH3 + L-Glutamate